One subsystem of Agrobacterium tumefaciens str. C58 SEED model (ModelSEED/ProjectNotebooks), a genome-scale metabolic model of Agrobacterium fabrum str. C58: 4 reactions and 6 genes.

- L-Alanine + 3-Oxopropanoate ⇌ Pyruvate + beta-Alanine in the cytosol. L-Alanine:3-oxopropanoate aminotransferase (EC 2.6.1.18), encoded by peg.1592 or peg.3400 or peg.3491.
- 2-Oxoglutarate + D-Alanine ⇌ Pyruvate + D-Glutamate in the cytosol. D-Alanine:2-oxoglutarate aminotransferase (EC 2.6.1.21), encoded by peg.2435 or peg.5098.
- L-Alanine + 3-Oxo-2-methylpropanoate ⇌ Pyruvate + L-3-Amino-isobutyrate in the cytosol. L-Alanine:3-oxopropanoate aminotransferase (EC 2.6.1.18), encoded by peg.1592 or peg.3400 or peg.3491.
- L-Serine → NH3 + Pyruvate in the cytosol. L-serine ammonia-lyase (EC 4.3.1.17), encoded by peg.121.

Subsystem: Pyruvate Alanine Serine Interconversions